# Fatty acid degradation - Prochlorococcus marinus MIT 9312
KEGG pathway pmi00071
Organism: Prochlorococcus marinus MIT 9312 (Prokaryotes > Bacteria > Cyanobacteriota > Prochlorococcus)
Projected from a reference pathway through KEGG orthologs, so not all of it need apply to this organism.
Class: Metabolism > Lipid metabolism

Reactions
* Hexadecanoic acid <=> Palmitoyl-CoA. ATP + Hexadecanoic acid + CoA <=> AMP + Palmitoyl-CoA + Diphosphate (R01280, EC 6.2.1.3). Catalysed by long-chain-fatty-acid---CoA ligase: PMT9312_0398.
* Aldehyde <=> Fatty acid. Aldehyde + NAD+ + H2O <=> Fatty acid + NADH + H+ (R00631, EC 1.2.1.3). Catalysed by aldehyde dehydrogenase (NAD+): PMT9312_0337.

Modules complete in this genome
* beta-Oxidation, acyl-CoA synthesis (M00086)
